Model Exported from COBRA Toolbox (hongzhonglu/yeast_GEM_multi_omics_analysis): Fatty acid biosynthesis
Organism: Saccharomyces cerevisiae S288C
20 reactions and 10 genes.

- acetyl-CoA + ACP1 <-> acetyl-ACP + CoA in the cytoplasm. acetyl-CoA ACP transacylase, encoded by ACP1.
- acetyl-CoA + ATP + bicarbonate -> ADP + H+ + malonyl-CoA + phosphate in the cytoplasm. acetyl-CoA carboxylase, reaction, encoded by BPL1 and ACC1.
- acetyl-CoA + 21 H+ + 7 malonyl-CoA + 14 NADPH -> 7 CO2 + 7 CoA + 7 H2O + 14 NADP(+) + palmitoyl-CoA in the cytoplasm. fatty-acyl-CoA synthase (n-C16:0CoA), encoded by FAS1 and FAS2.
- acetyl-CoA + 24 H+ + 8 malonyl-CoA + 16 NADPH -> 8 CO2 + 8 CoA + 8 H2O + 16 NADP(+) + stearoyl-CoA in the cytoplasm. fatty-acyl-CoA synthase (n-C18:0CoA), encoded by FAS1 and FAS2.
- CoA + ATP + laurate <-> lauroyl-CoA + AMP + diphosphate in the cytoplasm. fatty-acid--CoA ligase (dodecanoate), ER membrane, encoded by FAA1.
- CoA + ATP + myristate <-> myristoyl-CoA + AMP + diphosphate in the cytoplasm. fatty-acid--CoA ligase (tetradecanoate), ER membrane, encoded by FAA4 or FAA1.
- CoA + ATP + palmitate <-> palmitoyl-CoA + AMP + diphosphate in the cytoplasm. fatty-acid--CoA ligase (hexadecanoate), ER membrane, encoded by FAA4 or FAA1.
- CoA + ATP + palmitoleate <-> palmitoleoyl-CoA(4-) + AMP + diphosphate in the cytoplasm. fatty-acid--CoA ligase (hexadecenoate), ER membrane, encoded by FAA4 or FAA1.
- CoA + ATP + stearate <-> stearoyl-CoA + AMP + diphosphate in the cytoplasm. fatty-acid--CoA ligase (octadecanoate), ER membrane, encoded by FAA4 or FAA1.
- CoA + ATP + oleate <-> oleoyl-CoA + AMP + diphosphate in the cytoplasm. fatty-acid--CoA ligase (octadecenoate), ER membrane, encoded by FAA4 or FAA1.
- CoA + ATP + laurate <-> diphosphate + AMP + lauroyl-CoA in the cytoplasm. fatty-acid--CoA ligase (dodecanoate), lipid particle, encoded by FAA1.
- CoA + ATP + myristate <-> diphosphate + AMP + myristoyl-CoA in the cytoplasm. fatty-acid--CoA ligase (tetradecanoate), lipid particle, encoded by FAA4 or FAA1.
- CoA + ATP + palmitate <-> diphosphate + AMP + palmitoyl-CoA in the cytoplasm. fatty-acid--CoA ligase (hexadecanoate), lipid particle, encoded by FAA4 or FAA1.
- CoA + ATP + palmitoleate <-> diphosphate + AMP + palmitoleoyl-CoA(4-) in the cytoplasm. fatty-acid--CoA ligase (hexadecenoate), lipid particle, encoded by FAA4 or FAA1.
- CoA + ATP + stearate <-> diphosphate + AMP + stearoyl-CoA in the cytoplasm. fatty-acid--CoA ligase (octadecanoate), lipid particle, encoded by FAA4 or FAA1.
- CoA + ATP + oleate <-> diphosphate + AMP + oleoyl-CoA in the cytoplasm. fatty-acid--CoA ligase (octadecenoate), lipid particle, encoded by FAA4 or FAA1.
- ATP + CoA + lignoceric acid <-> AMP + diphosphate + tetracosanoyl-CoA in the cytoplasm. fatty-acid--CoA ligase (lignoceric acid), cell envelope, encoded by FAA3.
- ATP + CoA + cerotic acid <-> AMP + diphosphate + hexacosanoyl-CoA in the cytoplasm. fatty-acid--CoA ligase (cerotic acid), cell envelope, encoded by FAA3.
- CoA + ATP + cerotic acid <-> diphosphate + AMP + hexacosanoyl-CoA in the cytoplasm. fatty-acid--CoA ligase (cerotic acid), lipid particle, encoded by FAT1.
- ATP + CoA + (9Z,12Z)-octadecadienoate -> AMP + diphosphate + trans-2,cis-9-octadecadienoyl-CoA in the cytoplasm. long-chain-fatty-acid---CoA ligase, encoded by FAA1 or FAA2 or FAA4 or FAA3. metabolites observed in metabolomics data (PR #156)